Methylglyoxal Metabolism in an organism or community that the file does not name
Subsystem of SRR9205696.asm1 (Gibbons-Lab/2021_microbiome_course_data), a genome-scale metabolic model of an organism or community that the file does not name. It holds 5 reactions and 7 genes.
The model file names no subsystems; reactions are grouped by the subsystem or pathway that their identifiers have in BiGG, VMH, KEGG or MetaCyc, so a group may be only a fragment of its pathway.

1. Hydroxyacylglutathione hydrolase (GLYOX), EC 3.1.2.6
   H2O + (R)-S-Lactoylglutathione → Reduced glutathione + H+ + D-Lactate  (cytosol)
   Genes: k141_63_30

2. Methylglyoxal synthase (MGSA), EC 4.2.3.3
   Dihydroxyacetone phosphate → Methylglyoxal + Phosphate  (cytosol)
   Genes: k141_58_213 (can also be spontaneous)

3. Aldose reductase (methylglyoxal) (ALR2), EC 1.1.1.-
   H+ + Methylglyoxal + NADPH → Acetol cytosol + NADP+  (cytosol)
   Genes: k141_44_95 or k141_58_113 or k141_63_151 or k141_63_31

4. D-Lactaldehyde:NAD+ 1-oxidoreductase (LALDO2x), EC 1.1.1.78, 1.1.1.79
   H+ + Methylglyoxal + NADH → D-Lactaldehyde + NAD+  (cytosol)
   Genes: k141_44_95 or k141_58_113

5. Lacaldehyde reductase (R-propane-1,2-diol forming) (LCARR), EC 1.1.1.77
   H+ + D-Lactaldehyde + NADH ⇌ (R)-Propane-1,2-diol + NAD+  (cytosol)
   Genes: k141_36_23 or k141_44_95 or k141_58_113